A KEGG organism pathway
Organism: Desulforamulus ferrireducens (Prokaryotes > Bacteria > Clostridia > Desulforamulus) (part 4 of 5)
The steps and any description are KEGG's general ones. This genome's genes are matched to them by orthology.

Further reactions
- Coenzyme M 7-mercaptoheptanoylthreonine-phosphate heterodisulfide <=> Coenzyme B + Coenzyme M. Coenzyme B + Coenzyme M + 2 Coenzyme F420 + 2 Reduced ferredoxin + 2 H+ <=> Coenzyme M 7-mercaptoheptanoylthreonine-phosphate heterodisulfide + 2 Reduced coenzyme F420 + 2 Oxidized ferredoxin (R11928, EC 1.8.98.4). Catalysed by heterodisulfide reductase subunit A2: B0537_01485, B0537_01520, B0537_06285, B0537_06290, B0537_06340, B0537_06345; heterodisulfide reductase subunit B2: B0537_03640, B0537_06280; heterodisulfide reductase subunit C2: B0537_03635, B0537_06275.
- Coenzyme M 7-mercaptoheptanoylthreonine-phosphate heterodisulfide <=> Coenzyme B + Coenzyme M. Coenzyme B + Coenzyme M + 2 Reduced ferredoxin + 2 H+ <=> Coenzyme M 7-mercaptoheptanoylthreonine-phosphate heterodisulfide + 2 Oxidized ferredoxin + 2 Hydrogen (R11943, EC 1.8.98.5). Catalysed by heterodisulfide reductase subunit A2: B0537_01485, B0537_01520, B0537_06285, B0537_06290, B0537_06340, B0537_06345; heterodisulfide reductase subunit B2: B0537_03640, B0537_06280; heterodisulfide reductase subunit C2: B0537_03635, B0537_06275; F420-non-reducing hydrogenase iron-sulfur subunit: B0537_06295.
- Coenzyme M 7-mercaptoheptanoylthreonine-phosphate heterodisulfide <=> Coenzyme B + Coenzyme M. Coenzyme B + Coenzyme M + 2 Reduced ferredoxin + 2 CO2 + 2 H+ <=> Coenzyme M 7-mercaptoheptanoylthreonine-phosphate heterodisulfide + 2 Oxidized ferredoxin + 2 Formate (R11944, EC 1.8.98.6). Catalysed by heterodisulfide reductase subunit A2: B0537_01485, B0537_01520, B0537_06285, B0537_06290, B0537_06340, B0537_06345; heterodisulfide reductase subunit B2: B0537_03640, B0537_06280; heterodisulfide reductase subunit C2: B0537_03635, B0537_06275; F420-non-reducing hydrogenase iron-sulfur subunit: B0537_06295.
- Anthraniloyl-CoA <=> 2-Methylquinolin-4-ol. Anthraniloyl-CoA + 2 Malonyl-CoA <=> 2-Methylquinolin-4-ol + 3 CO2 + 3 CoA (R12049, EC 2.3.1.-). Catalysed by acyl carrier protein: B0537_10355.
- Indoleglycerol phosphate <=> Indole. Indoleglycerol phosphate <=> Indole + D-Glyceraldehyde 3-phosphate (R02340, EC 4.2.1.20). Catalysed by tryptophan synthase alpha chain: B0537_11945; tryptophan synthase beta chain: B0537_11950, B0537_12540.
- Nitrogen <=> Ammonia. 16 ATP + Nitrogen + 8 Reduced ferredoxin + 8 H+ + 16 H2O <=> 16 Orthophosphate + 16 ADP + 8 Oxidized ferredoxin + 2 Ammonia + Hydrogen (R05185, EC 1.18.6.1). Catalysed by nitrogenase molybdenum-iron protein alpha chain: B0537_09995; nitrogenase iron protein NifH: B0537_10010; nitrogenase molybdenum-iron protein beta chain: B0537_09990.
- L-2-Amino-6-oxoheptanedioate <=> meso-2,6-Diaminoheptanedioate. meso-2,6-Diaminoheptanedioate + NADP+ + H2O <=> L-2-Amino-6-oxoheptanedioate + Ammonia + NADPH + H+ (R02755, EC 1.4.1.16). Catalysed by diaminopimelate dehydrogenase: B0537_00125.
- Acetate <=> Acetyl-CoA. ATP + Acetate + CoA <=> AMP + Diphosphate + Acetyl-CoA (R00235, EC 6.2.1.1). Catalysed by acetyl-CoA synthetase: B0537_00900, B0537_02535, B0537_14275.
- Cadaverine <=> 5-Aminopentanal. Cadaverine + 2-Oxoglutarate <=> 5-Aminopentanal + L-Glutamate (R12214, EC 2.6.1.82). Catalysed by putrescine aminotransferase: B0537_10235.
- Thiamin monophosphate <=> Thiamine. Thiamin monophosphate + H2O <=> Thiamine + Orthophosphate (R02135, EC 3.1.3.100). Catalysed by ribosome biogenesis GTPase / thiamine phosphate phosphatase: B0537_08185.
- Thiamine <=> Thiamin diphosphate. ATP + Thiamine <=> AMP + Thiamin diphosphate (R00619, EC 2.7.6.2). Catalysed by thiamine pyrophosphokinase: B0537_15925.
- Dethiobiotin <=> Biotin. Dethiobiotin + Sulfur donor + 2 S-Adenosyl-L-methionine + 2 e- + 2 H+ <=> Biotin + 2 L-Methionine + 2 5'-Deoxyadenosine (R01078, EC 2.8.1.6). Catalysed by biotin synthase: B0537_10690.
- L-Threonine <=> 2-Oxobutanoate. L-Threonine <=> 2-Oxobutanoate + Ammonia (R00996, EC 4.3.1.19). Catalysed by threonine dehydratase: B0537_01245, B0537_04400.
- 7,8-Dihydroneopterin 3'-triphosphate <=> 6-Pyruvoyltetrahydropterin. 7,8-Dihydroneopterin 3'-triphosphate <=> 6-Pyruvoyltetrahydropterin + Triphosphate (R04286, EC 4.2.3.12). Catalysed by 6-pyruvoyltetrahydropterin/6-carboxytetrahydropterin synthase: B0537_08535.
- Chorismate <=> 3-[(1-Carboxyvinyl)oxy]benzoate. Chorismate <=> 3-[(1-Carboxyvinyl)oxy]benzoate + H2O (R10666, EC 4.2.1.151). Catalysed by chorismate dehydratase: B0537_11035.
- Ammonia <=> L-Glutamine. ATP + L-Glutamate + Ammonia <=> ADP + Orthophosphate + L-Glutamine (R00253, EC 6.3.1.2). Catalysed by glutamine synthetase: B0537_09025, B0537_14095, B0537_14105.
- D-Glyceraldehyde <=> D-Glycerate. D-Glyceraldehyde + H2O + Oxidized ferredoxin <=> D-Glycerate + H+ + Reduced ferredoxin (R08571, EC 1.2.7.5). Catalysed by aldehyde:ferredoxin oxidoreductase: B0537_06125, B0537_08295, B0537_11705.
- L-Serine <=> Pyruvate. L-Serine <=> Pyruvate + Ammonia (R00220, EC 4.3.1.17, 4.3.1.19). Catalysed by L-serine dehydratase: B0537_05930, B0537_05935; threonine dehydratase: B0537_01245, B0537_04400.
- L-Glutamate + L-Cysteine <=> gamma-L-Glutamyl-L-cysteine. ATP + L-Glutamate + L-Cysteine <=> ADP + Orthophosphate + gamma-L-Glutamyl-L-cysteine (R00894, EC 6.3.2.2). Catalysed by glutamate---cysteine ligase: B0537_09965.
- UDP-N-acetyl-alpha-D-glucosamine <=> UDP-N-acetyl-2-amino-2-deoxy-D-glucuronate. UDP-N-acetyl-alpha-D-glucosamine + 2 NAD+ + H2O <=> UDP-N-acetyl-2-amino-2-deoxy-D-glucuronate + 2 NADH + 2 H+ (R00421, EC 1.1.1.136). Catalysed by UDP-N-acetyl-D-glucosamine dehydrogenase: B0537_15595.
- UDP-2,3-diacetamido-2,3-dideoxy-alpha-D-glucuronate <=> UDP-2,3-diacetamido-2,3-dideoxy-alpha-D-mannuronate (R09600, EC 5.1.3.23). Catalysed by UDP-GlcNAc3NAcA epimerase: B0537_15540.
- Decaprenol phosphate + UDP-N-acetyl-D-glucosamine <=> GlcNAc-pyrophosphoryldecaprenol. UDP-N-acetyl-D-glucosamine + Decaprenol phosphate <=> UMP + GlcNAc-pyrophosphoryldecaprenol (R12075, EC 2.7.8.35). Catalysed by UDP-GlcNAc:undecaprenyl-phosphate/decaprenyl-phosphate GlcNAc-1-phosphate transferase: B0537_15400.
- Sulfite <=> Hydrogen sulfide. Hydrogen sulfide + 3 NADP+ + 3 H2O <=> Sulfite + 3 NADPH + 3 H+ (R00858, EC 1.8.1.2). Catalysed by anaerobic sulfite reductase subunit C: B0537_03585; anaerobic sulfite reductase subunit A: B0537_03595; anaerobic sulfite reductase subunit B: B0537_03590.
- UDP-alpha-D-galactose <=> UDP-glucose. UDP-glucose <=> UDP-alpha-D-galactose (R00291, EC 5.1.3.2). Catalysed by UDP-glucose 4-epimerase: B0537_15390.
- 1-Acyl-sn-glycerol 3-phosphate <=> Phosphatidate. Phosphatidate + CoA <=> 1-Acyl-sn-glycerol 3-phosphate + Acyl-CoA (R02241, EC 2.3.1.51). Catalysed by 1-acyl-sn-glycerol-3-phosphate acyltransferase: B0537_05515.
- (S)-1-Pyrroline-5-carboxylate <=> L-Proline. L-Proline + NAD+ <=> (S)-1-Pyrroline-5-carboxylate + NADH + H+ (R01248, EC 1.5.1.2). Catalysed by pyrroline-5-carboxylate reductase: B0537_05600.
- 2-Oxoglutarate <=> Isocitrate. Isocitrate + NAD+ <=> 2-Oxoglutarate + CO2 + NADH + H+ (R00709, EC 1.1.1.41). Catalysed by isocitrate dehydrogenase (NAD+): B0537_12120.
- L-Arogenate <=> L-Phenylalanine. L-Arogenate <=> L-Phenylalanine + H2O + CO2 (R00691, EC 4.2.1.51). Catalysed by prephenate dehydratase: B0537_04955.
- L-Glutamate 5-semialdehyde <=> L-Glutamate. L-Glutamate 5-semialdehyde + NADP+ + H2O <=> L-Glutamate + NADPH + H+ (R13148, EC 1.2.1.88). Catalysed by 1-pyrroline-5-carboxylate dehydrogenase: B0537_02795.
- Nitrite <=> Ammonia. Ammonia + 2 H2O + 6 Ferricytochrome c <=> Nitrite + 6 Ferrocytochrome c + 6 H+ (R05712, EC 1.7.2.2). Catalysed by nitrite reductase (cytochrome c-552): B0537_03960, B0537_07535, B0537_08415; cytochrome c nitrite reductase small subunit: B0537_03955, B0537_07530, B0537_08410.
- Starch <=> D-Glucose 1-phosphate. Starch + Orthophosphate <=> Amylose + D-Glucose 1-phosphate (R02111, EC 2.4.1.1). Catalysed by glycogen phosphorylase: B0537_03140, B0537_06520; 4-alpha-glucanotransferase: B0537_07165.
- UDP-N-acetyl-alpha-D-glucosamine <=> UDP-N-acetyl-D-mannosamine (R00420, EC 5.1.3.14). Catalysed by UDP-N-acetylglucosamine 2-epimerase (non-hydrolysing): B0537_15695.
- Hexadecanoic acid <=> Palmitoyl-CoA. ATP + Hexadecanoic acid + CoA <=> AMP + Palmitoyl-CoA + Diphosphate (R01280, EC 6.2.1.3). Catalysed by long-chain-fatty-acid---CoA ligase: B0537_14840.
- Ubiquinone + NADH + H+ => Ubiquinol + NAD+. Ubiquinone + NADH + H+ + 4 H+ <=> Ubiquinol + NAD+ + 4 H+ (R11945, EC 7.1.1.2). Catalysed by NADH-quinone oxidoreductase subunit A: B0537_10175; NADH-quinone oxidoreductase subunit B: B0537_10170; NADH-quinone oxidoreductase subunit C: B0537_10165; NADH-quinone oxidoreductase subunit D: B0537_10160; NADH-quinone oxidoreductase subunit E: B0537_00400, B0537_05320, B0537_07850, B0537_07875; NADH-quinone oxidoreductase subunit F: B0537_05325, B0537_07870; NADH-quinone oxidoreductase subunit G: B0537_00390, B0537_07865; NADH-quinone oxidoreductase subunit H: B0537_10155; NADH-quinone oxidoreductase subunit I: B0537_10150; NADH-quinone oxidoreductase subunit K: B0537_10140; NADH-quinone oxidoreductase subunit L: B0537_10135; NADH-quinone oxidoreductase subunit M: B0537_10130; NADH-quinone oxidoreductase subunit N: B0537_10125.
- D-Ribose 5-phosphate <=> 5-Phospho-alpha-D-ribose 1-diphosphate. ATP + D-Ribose 5-phosphate <=> AMP + 5-Phospho-alpha-D-ribose 1-diphosphate (R01049, EC 2.7.6.1). Catalysed by ribose-phosphate pyrophosphokinase: B0537_01260.
- D-Ribose 5-phosphate + D-Glyceraldehyde 3-phosphate + L-Glutamine <=> Pyridoxal phosphate. D-Ribose 5-phosphate + D-Glyceraldehyde 3-phosphate + L-Glutamine <=> Pyridoxal phosphate + L-Glutamate + 3 H2O + Orthophosphate (R10089, EC 4.3.3.6). Catalysed by pyridoxal 5'-phosphate synthase pdxS subunit: B0537_11210; pyridoxal 5'-phosphate synthase pdxT subunit: B0537_11205.
- 2-Oxoadipate <=> Glutaryl-CoA. 2-Oxoadipate + CoA + NAD+ <=> Glutaryl-CoA + CO2 + NADH + H+ (R01933, EC 1.2.1.-). Catalysed by dihydrolipoyl dehydrogenase: B0537_02455, B0537_02915.
- Malonyl-[acyl-carrier protein] + Hexadecanoyl-[acp] <=> 3-Oxostearoyl-[acp]. Hexadecanoyl-[acp] + Malonyl-[acyl-carrier protein] <=> 3-Oxostearoyl-[acp] + Acyl-carrier protein + CO2 (R07762, EC 2.3.1.179). Catalysed by 3-oxoacyl-[acyl-carrier-protein] synthase II: B0537_10350.
- 3-Oxostearoyl-[acp] <=> (3R)-3-Hydroxyoctadecanoyl-[acyl-carrier protein]. 3-Oxostearoyl-[acp] + NADPH + H+ <=> (3R)-3-Hydroxyoctadecanoyl-[acyl-carrier protein] + NADP+ (R07763, EC 1.1.1.100). Catalysed by 3-oxoacyl-[acyl-carrier protein] reductase: B0537_10360.
- (3R)-3-Hydroxyoctadecanoyl-[acyl-carrier protein] <=> (2E)-Octadecenoyl-[acp]. (3R)-3-Hydroxyoctadecanoyl-[acyl-carrier protein] <=> (2E)-Octadecenoyl-[acp] + H2O (R07764, EC 2.3.1.-, 4.2.1.-). Catalysed by 3-hydroxyacyl-[acyl-carrier-protein] dehydratase: B0537_15405.
- (2E)-Octadecenoyl-[acp] <=> Octadecanoyl-[acyl-carrier protein]. (2E)-Octadecenoyl-[acp] + NADH + H+ <=> Octadecanoyl-[acyl-carrier protein] + NAD+ (R07765, EC 1.3.1.9). Catalysed by enoyl-[acyl-carrier protein] reductase II: B0537_10370.
- CoA <=> Acyl-carrier protein. CoA + Apo-[acyl-carrier protein] <=> Adenosine 3',5'-bisphosphate + Acyl-carrier protein (R01625, EC 2.7.8.7). Catalysed by holo-[acyl-carrier protein] synthase: B0537_14260.
- Propanoyl-CoA <=> Propanoyl phosphate. Propanoyl-CoA + Orthophosphate <=> Propanoyl phosphate + CoA (R00921, EC 2.3.1.8). Catalysed by putative phosphotransacetylase: B0537_10490.
- Fumarate <=> L-Aspartate. L-Aspartate <=> Fumarate + Ammonia (R00490, EC 4.3.1.1). Catalysed by aspartate ammonia-lyase: B0537_10700.
- L-Glutamate <=> L-Glutamine. L-Glutamine + H2O <=> L-Glutamate + Ammonia (R00256, EC 3.5.1.2, 6.3.5.5). Catalysed by carbamoyl-phosphate synthase large subunit: B0537_00790, B0537_02195, B0537_08015; carbamoyl-phosphate synthase small subunit: B0537_08010; phosphoribosylformylglycinamidine synthase subunit PurQ / glutaminase: B0537_12270.
- 2-Oxoglutaramate <=> 2-Oxoglutarate. 2-Oxoglutaramate + H2O <=> 2-Oxoglutarate + Ammonia (R00269, EC 3.5.1.3). Catalysed by omega-amidase: B0537_11745.
- L-Glutamate <=> D-Glutamate (R00260, EC 5.1.1.3). Catalysed by glutamate racemase: B0537_05845.
- 2-Oxoglutarate <=> L-Glutamate. 2 L-Glutamate + NADP+ <=> L-Glutamine + 2-Oxoglutarate + NADPH + H+ (R00114, EC 1.4.1.13). Catalysed by glutamate synthase (NADPH) large chain: B0537_09030; glutamate synthase (NADPH) small chain: B0537_03575, B0537_05045, B0537_09035.
- L-Glutamate <=> (S)-1-Pyrroline-5-carboxylate. (S)-1-Pyrroline-5-carboxylate + NAD+ + 2 H2O <=> L-Glutamate + NADH + H+ (R00707, EC 1.2.1.88). Catalysed by 1-pyrroline-5-carboxylate dehydrogenase: B0537_02795.
- (4R)-4-Hydroxy-2-oxoglutarate <=> L-erythro-4-Hydroxyglutamate. L-erythro-4-Hydroxyglutamate + 2-Oxoglutarate <=> (4R)-4-Hydroxy-2-oxoglutarate + L-Glutamate (R05052, EC 2.6.1.1). Catalysed by aspartate aminotransferase: B0537_08090; aspartate aminotransferase: B0537_05490.
- L-erythro-4-Hydroxyglutamate <=> L-1-Pyrroline-3-hydroxy-5-carboxylate. L-1-Pyrroline-3-hydroxy-5-carboxylate + NAD+ + 2 H2O <=> L-erythro-4-Hydroxyglutamate + NADH + H+ (R04444, EC 1.2.1.88). Catalysed by 1-pyrroline-5-carboxylate dehydrogenase: B0537_02795.
- L-erythro-4-Hydroxyglutamate <=> L-1-Pyrroline-3-hydroxy-5-carboxylate. L-1-Pyrroline-3-hydroxy-5-carboxylate + NADP+ + 2 H2O <=> L-erythro-4-Hydroxyglutamate + NADPH + H+ (R04445, EC 1.2.1.88). Catalysed by 1-pyrroline-5-carboxylate dehydrogenase: B0537_02795.
- L-erythro-4-Hydroxyglutamate <=> L-4-Hydroxyglutamate semialdehyde. L-erythro-4-Hydroxyglutamate + NADH + H+ <=> L-4-Hydroxyglutamate semialdehyde + NAD+ + H2O (R05051, EC 1.2.1.88). Catalysed by 1-pyrroline-5-carboxylate dehydrogenase: B0537_02795.
- Glyoxylate <=> Glycolate. Glycolate + Acceptor <=> Glyoxylate + Reduced acceptor (R00476, EC 1.1.99.14). Catalysed by glycolate dehydrogenase FAD-linked subunit: B0537_06570; glycolate dehydrogenase iron-sulfur subunit: B0537_06575.
- Pyridoxine <=> Pyridoxine phosphate. ATP + Pyridoxine <=> ADP + Pyridoxine phosphate (R01909, EC 2.7.1.35). Catalysed by pyridoxine kinase: B0537_07410.
- Glycine <=> L-Threonine. L-Threonine <=> Glycine + Acetaldehyde (R00751, EC 4.1.2.48). Catalysed by threonine aldolase: B0537_01290.
- Ammonia <=> Hydroxylamine. Ammonia + NAD+ + H2O <=> Hydroxylamine + NADH + H+ (R00143, EC 1.7.99.1). Catalysed by hydroxylamine reductase: B0537_03580, B0537_06545, B0537_14690.
- Acetate <=> Acetyl-CoA. ATP + Acetate + CoA <=> ADP + Acetyl-CoA + Orthophosphate (R00229, EC 6.2.1.13). Catalysed by acetate---CoA ligase (ADP-forming): B0537_10405.
- Acetate <=> Acetyl adenylate. ATP + Acetate <=> Diphosphate + Acetyl adenylate (R00316, EC 6.2.1.1). Catalysed by acetyl-CoA synthetase: B0537_00900, B0537_02535, B0537_14275.
- Acetyl adenylate <=> Acetyl-CoA. Acetyl adenylate + CoA <=> AMP + Acetyl-CoA (R00236, EC 6.2.1.1). Catalysed by acetyl-CoA synthetase: B0537_00900, B0537_02535, B0537_14275.
- (S)-Lactate <=> (R)-Lactate (R01450, EC 5.1.2.1). Catalysed by lactate racemase: B0537_03680.
- Pyruvate <=> Acetyl phosphate. Pyruvate + Orthophosphate + Oxygen <=> Acetyl phosphate + Hydrogen peroxide + CO2 (R00207, EC 1.2.3.3). Catalysed by pyruvate oxidase: B0537_09370.
- Pyruvate <=> Acetyl-CoA. Acetyl-CoA + Formate <=> CoA + Pyruvate (R00212, EC 2.3.1.54). Catalysed by formate C-acetyltransferase: B0537_10245.
- L-Cysteate <=> 3-Sulfopyruvate. L-Cysteate + 2-Oxoglutarate <=> 3-Sulfopyruvate + L-Glutamate (R02433, EC 2.6.1.1). Catalysed by aspartate aminotransferase: B0537_08090; aspartate aminotransferase: B0537_05490.
- D-Alanine <=> D-Alanyl-D-alanine. ATP + 2 D-Alanine <=> ADP + Orthophosphate + D-Alanyl-D-alanine (R01150, EC 6.3.2.4). Catalysed by D-alanine-D-alanine ligase: B0537_08775.
- 3-Sulfinylpyruvate <=> 3-Sulfino-L-alanine. 3-Sulfino-L-alanine + 2-Oxoglutarate <=> 3-Sulfinylpyruvate + L-Glutamate (R02619, EC 2.6.1.1). Catalysed by aspartate aminotransferase: B0537_08090; aspartate aminotransferase: B0537_05490.
- L-Cysteine + [Enzyme]-cysteine <=> [Enzyme]-S-sulfanylcysteine. [Enzyme]-cysteine + L-Cysteine <=> [Enzyme]-S-sulfanylcysteine + L-Alanine (R07460, EC 2.8.1.7). Catalysed by cysteine desulfurase: B0537_04270.
- 2-Hydroxyethanesulfonate <=> Acetaldehyde. 2-Hydroxyethanesulfonate <=> Acetaldehyde + Sulfite (R12763, EC 4.4.1.38). Catalysed by isethionate sulfite-lyase: B0537_01450; isethionate sulfite-lyase activating enzyme: B0537_01455.
- Sulfoacetaldehyde <=> Acetyl phosphate. Sulfoacetaldehyde + Orthophosphate <=> Acetyl phosphate + Sulfite (R05651, EC 2.3.3.15). Catalysed by sulfoacetaldehyde acetyltransferase: B0537_01425.
- Mercaptopyruvate <=> L-Cysteine. L-Cysteine + 2-Oxoglutarate <=> Mercaptopyruvate + Glutamate (R00896, EC 2.6.1.1). Catalysed by aspartate aminotransferase: B0537_08090; aspartate aminotransferase: B0537_05490.
- Phosphoenolpyruvate <=> Pyruvate. Nucleoside triphosphate + Pyruvate <=> NDP + Phosphoenolpyruvate (R02320, EC 2.7.1.40). Catalysed by pyruvate kinase: B0537_08675, B0537_11995.
- Oxaloacetate <=> L-Aspartate. L-Aspartate + H2O + Oxygen <=> Oxaloacetate + Ammonia + Hydrogen peroxide (R00357, EC 1.4.3.16). Catalysed by L-aspartate oxidase: B0537_01640.
- Oxaloacetate <=> Pyruvate. Oxaloacetate + 2 Sodium cation <=> Pyruvate + CO2 + 2 Sodium cation (R12212, EC 7.2.4.2). Catalysed by oxaloacetate decarboxylase (Na+ extruding) subunit alpha: B0537_05010.
- L-Threonine <=> L-Threonine O-3-phosphate. L-Threonine + ATP <=> L-Threonine O-3-phosphate + ADP (R06531, EC 2.7.1.177). Catalysed by L-threonine kinase: B0537_13895.
- L-Threonine O-3-phosphate <=> D-1-Aminopropan-2-ol O-phosphate. L-Threonine O-3-phosphate <=> D-1-Aminopropan-2-ol O-phosphate + CO2 (R06530, EC 4.1.1.81). Catalysed by threonine-phosphate decarboxylase: B0537_13890.
- Glyoxylate <=> Glycolate. Glycolate + NAD+ <=> Glyoxylate + NADH + H+ (R00717, EC 1.1.1.26). Catalysed by glyoxylate reductase: B0537_11170.
- 2-Oxoglutarate <=> Succinyl-CoA. 2-Oxoglutarate + CoA + NAD+ <=> Succinyl-CoA + CO2 + NADH + H+ (R08549, EC 1.2.1.105). Catalysed by dihydrolipoyl dehydrogenase: B0537_02455, B0537_02915.
- D-Glutamate <=> D-Glutamine. D-Glutamine + H2O <=> D-Glutamate + Ammonia (R01579, EC 3.5.1.2). Catalysed by phosphoribosylformylglycinamidine synthase subunit PurQ / glutaminase: B0537_12270.
- 5'-Methylthioadenosine <=> 5'-S-Methyl-5'-thioinosine. 5'-Methylthioadenosine + H2O <=> 5'-S-Methyl-5'-thioinosine + Ammonia (R09660, EC 3.5.4.31). Catalysed by 5-methylthioadenosine/S-adenosylhomocysteine deaminase: B0537_10305.
- 5'-S-Methyl-5'-thioinosine <=> S-Methyl-5-thio-D-ribose 1-phosphate. 5'-S-Methyl-5'-thioinosine + Orthophosphate <=> Hypoxanthine + S-Methyl-5-thio-D-ribose 1-phosphate (R09668, EC 2.4.2.44). Catalysed by 5'-methylthioinosine phosphorylase: B0537_10325.
- 4-Hydroxybutanoic acid <=> 4-Hydroxybutyryl-CoA. 4-Hydroxybutanoic acid + Acetyl-CoA <=> 4-Hydroxybutyryl-CoA + Acetate (R05336, EC 2.8.3.-). Catalysed by 4-hydroxybutyrate CoA-transferase: B0537_06385.
- (S)-4-Hydroxymandelate <=> 4-Hydroxyphenylglyoxylate. (S)-4-Hydroxymandelate + Oxygen <=> 4-Hydroxyphenylglyoxylate + Hydrogen peroxide (R06633, EC 1.1.3.46). Catalysed by 4-hydroxymandelate oxidase: B0537_05970.
- Itaconate <=> Itaconyl-CoA. ATP + Itaconate + CoA <=> ADP + Orthophosphate + Itaconyl-CoA (R02404, EC 6.2.1.5). Catalysed by succinyl-CoA synthetase alpha subunit: B0537_08395; succinyl-CoA synthetase beta subunit: B0537_08390.
- D-Fructose 6-phosphate <=> D-Fructose 1,6-bisphosphate. Diphosphate + D-Fructose 6-phosphate <=> Orthophosphate + D-Fructose 1,6-bisphosphate (R00764, EC 2.7.1.90). Catalysed by ATP-dependent phosphofructokinase / diphosphate-dependent phosphofructokinase: B0537_08790.
- GTP <=> Guanosine 3'-diphosphate 5'-triphosphate. ATP + GTP <=> AMP + Guanosine 3'-diphosphate 5'-triphosphate (R00429, EC 2.7.6.5). Catalysed by GTP diphosphokinase / guanosine-3',5'-bis(diphosphate) 3'-diphosphatase: B0537_04180; GTP pyrophosphokinase: B0537_05770.
- Guanosine 3'-diphosphate 5'-triphosphate <=> Guanosine 3',5'-bis(diphosphate). Guanosine 3'-diphosphate 5'-triphosphate + H2O <=> Guanosine 3',5'-bis(diphosphate) + Orthophosphate (R03409, EC 3.6.1.11, 3.6.1.40). Catalysed by exopolyphosphatase / guanosine-5'-triphosphate,3'-diphosphate pyrophosphatase: B0537_01375, B0537_05660.
- Guanosine 3',5'-bis(diphosphate) <=> GDP. Guanosine 3',5'-bis(diphosphate) + H2O <=> GDP + Diphosphate (R00336, EC 3.1.7.2). Catalysed by GTP diphosphokinase / guanosine-3',5'-bis(diphosphate) 3'-diphosphatase: B0537_04180.
- GDP <=> GTP. GTP + Pyruvate <=> GDP + Phosphoenolpyruvate (R00430, EC 2.7.1.40). Catalysed by pyruvate kinase: B0537_08675, B0537_11995.
- Guanine <=> GMP. GMP + Diphosphate <=> Guanine + 5-Phospho-alpha-D-ribose 1-diphosphate (R01229, EC 2.4.2.22, 2.4.2.8). Catalysed by hypoxanthine phosphoribosyltransferase: B0537_12315; xanthine phosphoribosyltransferase: B0537_10925.
- Xanthine <=> Xanthosine 5'-phosphate. Xanthosine 5'-phosphate + Diphosphate <=> Xanthine + 5-Phospho-alpha-D-ribose 1-diphosphate (R02142, EC 2.4.2.22, 2.4.2.8). Catalysed by hypoxanthine phosphoribosyltransferase: B0537_12315; xanthine phosphoribosyltransferase: B0537_10925.
- Xanthosine 5'-phosphate <=> Xanthosine. Xanthosine 5'-phosphate + H2O <=> Xanthosine + Orthophosphate (R02719, EC 3.1.3.5). Catalysed by 5'/3'-nucleotidase: B0537_08565.
- dGTP <=> dGMP. dGTP + H2O <=> dGMP + Diphosphate (R01855, EC 3.6.1.-). Catalysed by XTP/dITP diphosphohydrolase: B0537_13785.
- dGTP <=> Deoxyguanosine. dGTP + H2O <=> Deoxyguanosine + Triphosphate (R01856, EC 3.1.5.1). Catalysed by dGTPase: B0537_12780.
- Deoxyguanosine <=> dGMP. dGMP + H2O <=> Deoxyguanosine + Orthophosphate (R01968, EC 3.1.3.5). Catalysed by 5'/3'-nucleotidase: B0537_08565.
- GTP <=> dGTP. GTP + Formate <=> dGTP + CO2 + H2O (R11633, EC 1.1.98.6). Catalysed by ribonucleoside-triphosphate reductase (formate): B0537_03900.
- Folinic acid <=> 5,10-Methenyltetrahydrofolate. ATP + Folinic acid + H+ <=> ADP + Orthophosphate + 5,10-Methenyltetrahydrofolate (R02301, EC 6.3.3.2). Catalysed by 5-formyltetrahydrofolate cyclo-ligase: B0537_14350.
- Tetrahydrofolate <=> 10-Formyltetrahydrofolate. L-Methionyl-tRNA + 10-Formyltetrahydrofolate <=> Tetrahydrofolate + N-Formylmethionyl-tRNA (R03940, EC 2.1.2.9). Catalysed by methionyl-tRNA formyltransferase: B0537_08135, B0537_15545.
- Tetrahydrofolate <=> 5,10-Methenyltetrahydrofolate. 5'-Phosphoribosylglycinamide + 5,10-Methenyltetrahydrofolate + H2O <=> 5'-Phosphoribosyl-N-formylglycinamide + Tetrahydrofolate (R04326, EC 2.1.2.2). Catalysed by phosphoribosylglycinamide formyltransferase 1: B0537_12250.
- Adenylyl sulfate <=> P1,P4-Bis(5'-adenosyl)tetraphosphate. Adenylyl sulfate + ATP <=> Sulfate + P1,P4-Bis(5'-adenosyl)tetraphosphate (R01618, EC 2.7.7.53). Catalysed by ATP adenylyltransferase: B0537_13110.
- P1,P4-Bis(5'-adenosyl)tetraphosphate <=> ADP. P1,P4-Bis(5'-adenosyl)tetraphosphate + H2O <=> 2 ADP (R00125, EC 3.6.1.41). Catalysed by bis(5'-nucleosyl)-tetraphosphatase (symmetrical): B0537_13095.
- Adenosine <=> Adenine. Adenosine + Orthophosphate <=> Adenine + alpha-D-Ribose 1-phosphate (R01561, EC 2.4.2.1). Catalysed by purine-nucleoside/S-methyl-5'-thioadenosine phosphorylase / adenosine deaminase: B0537_03995.
- AMP <=> Adenine. AMP + Diphosphate <=> Adenine + 5-Phospho-alpha-D-ribose 1-diphosphate (R00190, EC 2.4.2.7). Catalysed by adenine phosphoribosyltransferase: B0537_04175.
- P1,P4-Bis(5'-adenosyl)tetraphosphate <=> ADP. ADP + ATP <=> Orthophosphate + P1,P4-Bis(5'-adenosyl)tetraphosphate (R00126, EC 2.7.7.53). Catalysed by ATP adenylyltransferase: B0537_13110.
- dATP <=> dADP. dATP + Pyruvate <=> dADP + Phosphoenolpyruvate (R01138, EC 2.7.1.40). Catalysed by pyruvate kinase: B0537_08675, B0537_11995.
- dADP <=> dAMP. ATP + dAMP <=> ADP + dADP (R01547, EC 2.7.4.3). Catalysed by adenylate kinase: B0537_08200.
- dAMP <=> Deoxyadenosine. dAMP + H2O <=> Deoxyadenosine + Orthophosphate (R02088, EC 3.1.3.5). Catalysed by 5'/3'-nucleotidase: B0537_08565.
- ATP <=> dATP. ATP + Formate <=> dATP + CO2 + H2O (R11634, EC 1.1.98.6). Catalysed by ribonucleoside-triphosphate reductase (formate): B0537_03900.
- Sulfite <=> Hydrogen sulfide. Sulfite + 3 NADH + 3 H+ <=> Hydrogen sulfide + 3 NAD+ + 3 H2O (R10146). Catalysed by anaerobic sulfite reductase subunit C: B0537_03585; anaerobic sulfite reductase subunit A: B0537_03595; anaerobic sulfite reductase subunit B: B0537_03590.
- Cob(I)yrinate a,c diamide <=> Adenosyl cobyrinate a,c diamide. Cob(I)yrinate a,c diamide + ATP <=> Adenosyl cobyrinate a,c diamide + Triphosphate (R05220, EC 2.5.1.17). Catalysed by cob(I)alamin adenosyltransferase: B0537_01125.
- 1-(5'-Phosphoribosyl)-5-amino-4-imidazolecarboxamide <=> 5-Amino-4-imidazolecarboxyamide. 1-(5'-Phosphoribosyl)-5-amino-4-imidazolecarboxamide + Diphosphate <=> 5-Amino-4-imidazolecarboxyamide + 5-Phospho-alpha-D-ribose 1-diphosphate (R04378, EC 2.4.2.7). Catalysed by adenine phosphoribosyltransferase: B0537_04175.
- Hypoxanthine <=> Adenine. Adenine + H2O <=> Hypoxanthine + Ammonia (R01244, EC 3.5.4.2). Catalysed by adenine deaminase: B0537_12300.
- IMP <=> Hypoxanthine. IMP + Diphosphate <=> Hypoxanthine + 5-Phospho-alpha-D-ribose 1-diphosphate (R01132, EC 2.4.2.8). Catalysed by hypoxanthine phosphoribosyltransferase: B0537_12315.
- Dimethylallyl diphosphate <=> tRNA containing 6-isopentenyladenosine. Dimethylallyl diphosphate + tRNA adenine <=> Diphosphate + tRNA containing 6-isopentenyladenosine (R01122, EC 2.5.1.75). Catalysed by tRNA dimethylallyltransferase: B0537_09310.
- 2-Oxobutanoate <=> Propanoyl-CoA. 2-Oxobutanoate + CoA <=> Propanoyl-CoA + Formate (R06987, EC 2.3.1.54). Catalysed by formate C-acetyltransferase: B0537_10245.
- D-Fructose <=> D-Fructose 6-phosphate. ATP + D-Fructose <=> ADP + D-Fructose 6-phosphate (R00760, EC 2.7.1.1). Catalysed by hexokinase: B0537_06895.
- D-Fructose 1-phosphate <=> Glycerone phosphate. D-Fructose 1-phosphate <=> Glycerone phosphate + D-Glyceraldehyde (R02568, EC 4.1.2.13). Catalysed by fructose-bisphosphate aldolase, class II: B0537_15790.
- beta-D-Glucose <=> beta-D-Glucose 6-phosphate. ATP + beta-D-Glucose <=> ADP + beta-D-Glucose 6-phosphate (R01600, EC 2.7.1.1). Catalysed by hexokinase: B0537_06895.
- CTP <=> CMP. CTP + H2O <=> CMP + Diphosphate (R00515, EC 3.6.1.-). Catalysed by nucleoside triphosphate pyrophosphatase: B0537_13285.
- CMP <=> Cytidine. CMP + H2O <=> Cytidine + Orthophosphate (R00511, EC 3.1.3.5). Catalysed by 5'/3'-nucleotidase: B0537_08565.
- Cytidine <=> Uridine. Cytidine + H2O <=> Uridine + Ammonia (R01878, EC 3.5.4.5). Catalysed by cytidine deaminase: B0537_12900.
- Cytidine <=> Cytosine. Cytidine + Orthophosphate <=> Cytosine + alpha-D-Ribose 1-phosphate (R02296, EC 2.4.2.2). Catalysed by pyrimidine-nucleoside phosphorylase: deoA.
- CMP <=> Cytidine. ATP + Cytidine <=> ADP + CMP (R00513, EC 2.7.1.48). Catalysed by uridine kinase: B0537_00980.
- CMP <=> Cytidine. UTP + Cytidine <=> UDP + CMP (R00516). Catalysed by uridine kinase: B0537_00980.
- CMP <=> Cytidine. GTP + Cytidine <=> GDP + CMP (R00517, EC 2.7.1.48). Catalysed by uridine kinase: B0537_00980.
- CMP <=> Cytidine. dATP + Cytidine <=> dADP + CMP (R01548). Catalysed by uridine kinase: B0537_00980.
- CMP <=> Cytidine. dGTP + Cytidine <=> dGDP + CMP (R02091). Catalysed by uridine kinase: B0537_00980.
- CMP <=> Cytidine. dCTP + Cytidine <=> dCDP + CMP (R02371). Catalysed by uridine kinase: B0537_00980.
- CMP <=> Cytidine. dUTP + Cytidine <=> dUDP + CMP (R02372). Catalysed by uridine kinase: B0537_00980.
- CDP <=> CMP. ATP + CMP <=> ADP + CDP (R00512, EC 2.7.4.25). Catalysed by CMP/dCMP kinase: B0537_05510.
- dUDP <=> dUMP. ATP + dUMP <=> ADP + dUDP (R02098, EC 2.7.4.9). Catalysed by dTMP kinase: B0537_01080.
- dUMP <=> dCMP. dCMP + H2O <=> dUMP + Ammonia (R01663, EC 3.5.4.12). Catalysed by dCMP deaminase: B0537_15705.
- dUTP <=> UTP. UTP + Formate <=> dUTP + CO2 + H2O (R11635, EC 1.1.98.6). Catalysed by ribonucleoside-triphosphate reductase (formate): B0537_03900.
- CTP <=> dCTP. CTP + Formate <=> dCTP + CO2 + H2O (R11636, EC 1.1.98.6). Catalysed by ribonucleoside-triphosphate reductase (formate): B0537_03900.
- L-Serine <=> Dehydroalanine. L-Serine <=> Dehydroalanine + H2O (R00590, EC 4.3.1.17). Catalysed by L-serine dehydratase: B0537_05930, B0537_05935.
- L-Serine <=> 5,10-Methylenetetrahydromethanopterin. L-Serine + 5,6,7,8-Tetrahydromethanopterin <=> 5,10-Methylenetetrahydromethanopterin + Glycine + H2O (R09099, EC 2.1.2.1). Catalysed by glycine hydroxymethyltransferase: B0537_15710.
- Hydroxyproline <=> L-1-Pyrroline-3-hydroxy-5-carboxylate. Hydroxyproline + NAD+ <=> L-1-Pyrroline-3-hydroxy-5-carboxylate + NADH + H+ (R03291, EC 1.5.1.2). Catalysed by pyrroline-5-carboxylate reductase: B0537_05600.
- Hydroxyproline <=> L-1-Pyrroline-3-hydroxy-5-carboxylate. Hydroxyproline + NADP+ <=> L-1-Pyrroline-3-hydroxy-5-carboxylate + NADPH + H+ (R03293, EC 1.5.1.2). Catalysed by pyrroline-5-carboxylate reductase: B0537_05600.
- Hydroxyproline <=> (S)-1-Pyrroline-5-carboxylate. Hydroxyproline <=> (S)-1-Pyrroline-5-carboxylate + H2O (R11819, EC 4.2.1.172). Catalysed by trans-4-hydroxy-L-proline dehydratase: B0537_08335.
- alpha-D-Ribose 1-phosphate <=> D-Ribose 5-phosphate (R01057, EC 5.4.2.7). Catalysed by phosphopentomutase: B0537_05220.
- UMP <=> UTP. UTP + H2O <=> UMP + Diphosphate (R00662, EC 3.6.1.-). Catalysed by nucleoside triphosphate pyrophosphatase: B0537_13285.
- UMP <=> Uridine. UMP + H2O <=> Uridine + Orthophosphate (R00963, EC 3.1.3.5). Catalysed by 5'/3'-nucleotidase: B0537_08565.
- UMP <=> Uracil. UMP + Diphosphate <=> Uracil + 5-Phospho-alpha-D-ribose 1-diphosphate (R00966, EC 2.4.2.9). Catalysed by uracil phosphoribosyltransferase: B0537_06245; pyrimidine operon attenuation protein / uracil phosphoribosyltransferase: B0537_07995.
- UMP <=> Uridine. UTP + Uridine <=> UDP + UMP (R00967). Catalysed by uridine kinase: B0537_00980.
- UMP <=> Uridine. GTP + Uridine <=> GDP + UMP (R00968, EC 2.7.1.48). Catalysed by uridine kinase: B0537_00980.
- UMP <=> Uridine. ITP + Uridine <=> IDP + UMP (R00970). Catalysed by uridine kinase: B0537_00980.
- UMP <=> Uridine. dGTP + Uridine <=> dGDP + UMP (R01880). Catalysed by uridine kinase: B0537_00980.
- UMP <=> Uridine. dTTP + Uridine <=> dTDP + UMP (R02097). Catalysed by uridine kinase: B0537_00980.
- UMP <=> Uridine. dCTP + Uridine <=> dCDP + UMP (R02327). Catalysed by uridine kinase: B0537_00980.
- UMP <=> Uridine. dUTP + Uridine <=> dUDP + UMP (R02332). Catalysed by uridine kinase: B0537_00980.
- Thiamin diphosphate <=> Thiamin monophosphate. Thiamin diphosphate + H2O <=> Thiamin monophosphate + Orthophosphate (R00615, EC 3.6.1.-). Catalysed by ribosome biogenesis GTPase / thiamine phosphate phosphatase: B0537_08185.
- Thiamin diphosphate <=> Thiamin triphosphate. Thiamin diphosphate + ADP <=> Thiamin triphosphate + AMP (R11319, EC 2.7.4.3). Catalysed by adenylate kinase: B0537_08200.

This pathway is Metabolic pathways - Desulforamulus ferrireducens.
KEGG pathway dfg01100
